Psychrobacter_sp__S18_bc14__testmultiplegenomes_RAST_fbamodel_SEED_model (TheMEMOLab/SalmonMicrobialGenomeAtlas_SMGA): molybdenum cofactor biosynthesis
Organism: Psychrobacter sp.
5 reactions and 10 genes.
The model file names no subsystems; reactions are grouped by the subsystem or pathway that their identifiers have in BiGG, VMH, KEGG or MetaCyc, so a group may be only a fragment of its pathway.

1. adenylyltransferase and sulfurtransferase MOCS3 (rxn21729_c0), EC 2.7.7.80
   PPi + Carboxyadenylated-MPT-synthases → ATP + MPT Synthases  (cytosol_0)
   Genes: Psychrobacter_sp._S18_bc14__testmultiplegenomes.RAST.CDS.813

2. thiocarboxylated molybdopterin synthase cyclic pyranopterin monophosphate sulfurtransferase (rxn24830_c0), EC 2.8.1.12
   Molybdopterin + 2 MPT Synthases → H2O + 8-amino-2,12,12-trihydroxy-4,4a,5a,6,9,10,11,11a,12,12a-decahydro-[1,3,2]dioxaphosphinino[4',5':5,6]pyrano[3,2-g]pteridine 2-oxide + 2 Thiocarboxylated-MPT-synthases  (cytosol_0)
   Genes: Psychrobacter_sp._S18_bc14__testmultiplegenomes.RAST.CDS.1377 or Psychrobacter_sp._S18_bc14__testmultiplegenomes.RAST.CDS.3418

3. rxn45996_c0, EC 4.6.1.17
   H2O + (8S)-3',8-cyclo-7,8-dihydroguanosine 5'-triphosphate ⇌ PPi + 8-amino-2,12,12-trihydroxy-4,4a,5a,6,9,10,11,11a,12,12a-decahydro-[1,3,2]dioxaphosphinino[4',5':5,6]pyrano[3,2-g]pteridine 2-oxide  (cytosol_0)
   Genes: Psychrobacter_sp._S18_bc14__testmultiplegenomes.RAST.CDS.3420 or Psychrobacter_sp._S18_bc14__testmultiplegenomes.RAST.CDS.1379

4. rxn45425_c0, EC 4.1.99.22
   S-Adenosyl-L-methionine + GTP + A(H2) ⇌ L-Methionine + H+ + 5'-Deoxyadenosine + an oxidized electron carrier + (8S)-3',8-cyclo-7,8-dihydroguanosine 5'-triphosphate  (cytosol_0)
   Genes: Psychrobacter_sp._S18_bc14__testmultiplegenomes.RAST.CDS.1382 or Psychrobacter_sp._S18_bc14__testmultiplegenomes.RAST.CDS.3423

5. adenylyl molybdopterin molybdate molybdate transferase AMP forming (rxn16583_c0), EC 2.10.1.1
   H+ + Molybdate + 5'-O-{[({[(5aR,8R,9aR)-2-amino-4-oxo-6-sulfanyl-7-sulfido-3,5,5a,8,9a,10-hexahydro-4H-pyrano[3,2-g]pteridin-8-yl]methoxy}phosphinato)oxy]phosphinato}adenosine → H2O + AMP + Mo-molybdopterin  (cytosol_0)
   Genes: Psychrobacter_sp._S18_bc14__testmultiplegenomes.RAST.CDS.1383 or Psychrobacter_sp._S18_bc14__testmultiplegenomes.RAST.CDS.1384 or Psychrobacter_sp._S18_bc14__testmultiplegenomes.RAST.CDS.3424

Genes: Psychrobacter_sp._S18_bc14__testmultiplegenomes.RAST.CDS.813, Psychrobacter_sp._S18_bc14__testmultiplegenomes.RAST.CDS.1382, Psychrobacter_sp._S18_bc14__testmultiplegenomes.RAST.CDS.3423, Psychrobacter_sp._S18_bc14__testmultiplegenomes.RAST.CDS.3420, Psychrobacter_sp._S18_bc14__testmultiplegenomes.RAST.CDS.1379, Psychrobacter_sp._S18_bc14__testmultiplegenomes.RAST.CDS.1383, Psychrobacter_sp._S18_bc14__testmultiplegenomes.RAST.CDS.1384, Psychrobacter_sp._S18_bc14__testmultiplegenomes.RAST.CDS.3424, Psychrobacter_sp._S18_bc14__testmultiplegenomes.RAST.CDS.1377, Psychrobacter_sp._S18_bc14__testmultiplegenomes.RAST.CDS.3418